One subsystem of P3_C4 (Mvgnu/glyclact), a genome-scale metabolic model of an organism or community that the file does not name: 118 reactions and 149 genes.
The model file names no subsystems; reactions are grouped by the subsystem or pathway that their identifiers have in BiGG, VMH, KEGG or MetaCyc, so a group may be only a fragment of its pathway.

1. 4-Hydroxy-L-threonine kinase, EC 2.7.1
   4-Hydroxy-L-threonine + ATP → ADP + H+ + O-Phospho-4-hydroxy-L-threonine  (cytosol)

2. 4-amino-4-deoxychorismate synthase, EC 2.6.1.85
   Chorismate + L-Glutamine → 4-amino-4-deoxychorismate + L-Glutamate  (cytosol)
   Genes: ACBEEBDG_06369 or (ACBEEBDG_06864 and ACBEEBDG_06865)

3. 4-aminobenzoate synthase, EC 4.1.3.38
   4-amino-4-deoxychorismate → 4-Aminobenzoate + H+ + Pyruvate  (cytosol)
   Genes: ACBEEBDG_03221 or ACBEEBDG_06866

4. Dihydropteroate synthase, EC 2.5.1.15
   4-Aminobenzoate + 6-hydroxymethyl-dihydropterin pyrophosphate → Dihydropteroate + Diphosphate  (cytosol)
   Genes: ACBEEBDG_06867

5. Dihydrofolate synthase, EC 6.3.2.12, 6.3.2.17
   ATP + Dihydropteroate + L-Glutamate → ADP + 7,8-Dihydrofolate + H+ + Phosphate  (cytosol)
   Genes: ACBEEBDG_03143

6. Dihydrofolate reductase, EC 1.5.1.3
   7,8-Dihydrofolate + H+ + Nicotinamide adenine dinucleotide phosphate - reduced ⇌ Nicotinamide adenine dinucleotide phosphate + 5,6,7,8-Tetrahydrofolate  (cytosol)
   Genes: ACBEEBDG_00128 or ACBEEBDG_02252 or ACBEEBDG_04570

7. 1-deoxy-D-xylulose 5-phosphate synthase, EC 2.2.1.7
   Glyceraldehyde 3-phosphate + H+ + Pyruvate → CO2 + 1-deoxy-D-xylulose 5-phosphate  (cytosol)
   Genes: ACBEEBDG_01359

8. 1-deoxy-D-xylulose reductoisomerase, EC 1.1.1.267
   1-deoxy-D-xylulose 5-phosphate + H+ + Nicotinamide adenine dinucleotide phosphate - reduced → 2-C-methyl-D-erythritol 4-phosphate + Nicotinamide adenine dinucleotide phosphate  (cytosol)
   Genes: ACBEEBDG_00988 or ACBEEBDG_01936

9. 2-C-methyl-D-erythritol 4-phosphate cytidylyltransferase, EC 2.7.7.60
   2-C-methyl-D-erythritol 4-phosphate + CTP + H+ → 4-(cytidine 5'-diphospho)-2-C-methyl-D-erythritol + Diphosphate  (cytosol)
   Genes: ACBEEBDG_06168 or ACBEEBDG_06452

10. 4-(cytidine 5'-diphospho)-2-C-methyl-D-erythritol kinase, EC 2.7.1.148
   4-(cytidine 5'-diphospho)-2-C-methyl-D-erythritol + ATP → 2-phospho-4-(cytidine 5'-diphospho)-2-C-methyl-D-erythritol + ADP + H+  (cytosol)
   Genes: ACBEEBDG_06838

11. 2-C-methyl-D-erythritol 2,4-cyclodiphosphate synthase, EC 4.6.1.12
   2-phospho-4-(cytidine 5'-diphospho)-2-C-methyl-D-erythritol → 2-C-methyl-D-erythritol 2,4-cyclodiphosphate + CMP  (cytosol)
   Genes: ACBEEBDG_06169 or ACBEEBDG_06453

12. 2C-methyl-D-erythritol 2,4 cyclodiphosphate dehydratase
   2-C-methyl-D-erythritol 2,4-cyclodiphosphate + Nicotinamide adenine dinucleotide - reduced → 1-hydroxy-2-methyl-2-(E)-butenyl 4-diphosphate + H2O + Nicotinamide adenine dinucleotide  (cytosol)
   Genes: ACBEEBDG_01462

13. 1-hydroxy-2-methyl-2-(E)-butenyl 4-diphosphate reductase (dmpp), EC 1.17.1.2
   1-hydroxy-2-methyl-2-(E)-butenyl 4-diphosphate + H+ + Nicotinamide adenine dinucleotide - reduced → Dimethylallyl diphosphate + H2O + Nicotinamide adenine dinucleotide  (cytosol)
   Genes: ACBEEBDG_00754 or ACBEEBDG_01471

14. Dimethylallyltranstransferase, EC 2.5.1.1
   Dimethylallyl diphosphate + Isopentenyl diphosphate → Geranyl diphosphate + Diphosphate  (cytosol)
   Genes: ACBEEBDG_01360

15. Geranyltranstransferase, EC 2.5.1.10
   Geranyl diphosphate + Isopentenyl diphosphate → Farnesyl diphosphate + Diphosphate  (cytosol)
   Genes: ACBEEBDG_01360

16. Octaprenyl pyrophosphate synthase, EC 2.5.1.90
   Farnesyl diphosphate + 5 Isopentenyl diphosphate → All-trans-Octaprenyl diphosphate + 5 Diphosphate  (cytosol)

17. 1,4-dihydroxy-2-naphthoate octaprenyltransferase, EC 2.5.1.74
   1,4-Dihydroxy-2-naphthoate + H+ + All-trans-Octaprenyl diphosphate → 2-Demethylmenaquinol 8 + CO2 + Diphosphate  (cytosol)
   Genes: ACBEEBDG_06804 and ACBEEBDG_06933

18. S-adenosylmethione:2-demthylmenaquinole methyltransferase (menaquinone 8), EC 2.1.1.163
   2-Demethylmenaquinol 8 + S-Adenosyl-L-methionine → S-Adenosyl-L-homocysteine + H+ + Menaquinol 8  (cytosol)
   Genes: ACBEEBDG_03844 or ACBEEBDG_05383 or ACBEEBDG_07002 or ACBEEBDG_07352

19. Hydroxybenzoate octaprenyltransferase, EC 2.5.1.39
   4-Hydroxybenzoate + All-trans-Octaprenyl diphosphate → 3-Octaprenyl-4-hydroxybenzoate + Diphosphate  (cytosol)

20. Octaprenyl-hydroxybenzoate decarboxylase, EC 4.1.1.98
   3-Octaprenyl-4-hydroxybenzoate + H+ → 2-Octaprenylphenol + CO2  (cytosol)
   Genes: ACBEEBDG_06803

21. 2-Octaprenylphenol hydroxylase
   2-Octaprenylphenol + 0.5 O2 → 2-Octaprenyl-6-hydroxyphenol  (cytosol)
   Genes: ACBEEBDG_02206

22. Undecaprenyl diphosphate synthase, EC 2.5.1.31
   Farnesyl diphosphate + 8 Isopentenyl diphosphate + H+ → 8 Diphosphate + Undecaprenyl diphosphate  (cytosol)

23. Isopentenyl-diphosphate D-isomerase, EC 5.3.3.2
   Isopentenyl diphosphate ⇌ Dimethylallyl diphosphate  (cytosol)
   Genes: ACBEEBDG_00753

24. 1-hydroxy-2-methyl-2-(E)-butenyl 4-diphosphate reductase (ipdp), EC 1.17.1.2
   1-hydroxy-2-methyl-2-(E)-butenyl 4-diphosphate + H+ + Nicotinamide adenine dinucleotide - reduced → H2O + Isopentenyl diphosphate + Nicotinamide adenine dinucleotide  (cytosol)
   Genes: ACBEEBDG_00754 or ACBEEBDG_01471

25. Thiazole phosphate synthesis
   ATP + L-Cysteine + 1-deoxy-D-xylulose 5-phosphate + L-Tyrosine → 4-Hydroxy-benzyl alcohol + 4-Methyl-5-(2-phosphoethyl)-thiazole + L-Alanine + AMP + CO2 + H2O + H+ + Diphosphate  (cytosol)
   Genes: ACBEEBDG_03170 or ACBEEBDG_04410 or ACBEEBDG_05687 or (ACBEEBDG_03170 and ACBEEBDG_05687)

26. Thiamine-phosphate diphosphorylase, EC 2.5.1.3
   2-Methyl-4-amino-5-hydroxymethylpyrimidine diphosphate + 4-Methyl-5-(2-phosphoethyl)-thiazole + H+ → Diphosphate + Thiamin monophosphate  (cytosol)
   Genes: ACBEEBDG_04221 or ACBEEBDG_05689

27. Thiamine-phosphate kinase, EC 2.7.4.16
   ATP + Thiamin monophosphate → ADP + Thiamine diphosphate  (cytosol)

28. Thiamin pyrophosphatase, EC 3.6.1.-, 3.6.1.15
   H2O + Thiamine diphosphate → H+ + Phosphate + Thiamin monophosphate  (cytosol)
   Genes: ACBEEBDG_03708 or ACBEEBDG_06539

29. 8-amino-7-oxononanoate synthase, EC 2.3.1.47
   L-Alanine + H+ + Pimeloyl-CoA ⇌ 8-Amino-7-oxononanoate + CO2 + Coenzyme A  (cytosol)

30. Adenosylmethionine-8-amino-7-oxononanoate transaminase, EC 2.6.1.62
   8-Amino-7-oxononanoate + S-Adenosyl-L-methionine ⇌ S-Adenosyl-4-methylthio-2-oxobutanoate + 7,8-Diaminononanoate  (cytosol)
   Genes: ACBEEBDG_00636 or ACBEEBDG_01300

31. Dethiobiotin synthase, EC 6.3.3.3
   ATP + CO2 + 7,8-Diaminononanoate → ADP + Dethiobiotin + 3 H+ + Phosphate  (cytosol)
   Genes: ACBEEBDG_01299

32. Biotin synthase, EC 2.8.1.6
   Dethiobiotin + 2 Sulfur ⇌ Biotin + Hydrogen sulfide  (cytosol)
   Genes: ACBEEBDG_01491

33. Glutamyl-tRNA synthetase, EC 6.1.1.17, 6.1.1.24
   ATP + L-Glutamate + TRNA (Glu) → AMP + L-Glutamyl-tRNA(Glu) + Diphosphate  (cytosol)
   Genes: ACBEEBDG_06454

34. Glutamyl-tRNA reductase, EC 1.2.1.70
   L-Glutamyl-tRNA(Glu) + H+ + Nicotinamide adenine dinucleotide phosphate - reduced → L-Glutamate 1-semialdehyde + Nicotinamide adenine dinucleotide phosphate + TRNA (Glu)  (cytosol)
   Genes: ACBEEBDG_03133

35. Glutamate-1-semialdehyde aminotransferase, EC 5.4.3.8
   L-Glutamate 1-semialdehyde ⇌ 5-Amino-4-oxopentanoate  (cytosol)
   Genes: ACBEEBDG_03138 or ACBEEBDG_04317

36. Porphobilinogen synthase, EC 4.2.1.24
   2 5-Amino-4-oxopentanoate → 2 H2O + H+ + Porphobilinogen  (cytosol)
   Genes: ACBEEBDG_03137

37. Hydroxymethylbilane synthase, EC 2.5.1.61, 4.3.1.8
   H2O + 4 Porphobilinogen → Hydroxymethylbilane + 4 Ammonium  (cytosol)
   Genes: ACBEEBDG_03135

38. Uroporphyrinogen-III synthase, EC 4.2.1.75
   Hydroxymethylbilane → H2O + Uroporphyrinogen III  (cytosol)
   Genes: ACBEEBDG_03136

39. Uroporphyrinogen methyltransferase, EC 2.1.1.107
   2 S-Adenosyl-L-methionine + Uroporphyrinogen III → 2 S-Adenosyl-L-homocysteine + Dihydrosirohydrochlorin + H+  (cytosol)
   Genes: ACBEEBDG_03136

40. Uroporphyrinogen decarboxylase (uroporphyrinogen III), EC 4.1.1.37
   4 H+ + Uroporphyrinogen III → 4 CO2 + Coproporphyrinogen III  (cytosol)
   Genes: ACBEEBDG_04807

41. Coproporphyrinogen oxidase (O2 required), EC 1.3.3.3
   Coproporphyrinogen III + 2 H+ + O2 → 2 CO2 + 2 H2O + Protoporphyrinogen IX  (cytosol)
   Genes: ACBEEBDG_01491 or ACBEEBDG_01498 or ACBEEBDG_05830

42. Protoporphyrinogen oxidase (aerobic), EC 1.3.3.4
   1.5 O2 + Protoporphyrinogen IX → 3 H2O + Protoporphyrin  (cytosol)
   Genes: ACBEEBDG_04086 or ACBEEBDG_04809

43. Ferrochelatase, EC 4.99.1.1
   Fe2+ + Protoporphyrin → 2 H+ + Protoheme  (cytosol)
   Genes: ACBEEBDG_05874

44. Oxygen Independent coproporphyrinogen-III oxidase, EC 1.3.98.3, 1.3.99.22
   2 S-Adenosyl-L-methionine + Coproporphyrinogen III → 2 CO2 + 2 5'-Deoxyadenosine + 2 L-Methionine + Protoporphyrinogen IX  (cytosol)
   Genes: ACBEEBDG_06609

45. 5'-deoxyadenosine nuclosidase
   5'-Deoxyadenosine + H2O → 5'-deoxyribose + Adenine  (cytosol)

46. GSEALD
   L-Glutamate 1-semialdehyde + H2O + Nicotinamide adenine dinucleotide phosphate → L-Glutamate + 2 H+ + Nicotinamide adenine dinucleotide phosphate - reduced  (cytosol)

47. S-adenosylmethione:2-demethylmenaquinone methyltransferase
   2-Demethylmenaquinone 8 + S-Adenosyl-L-methionine → S-Adenosyl-L-homocysteine + H+ + Menaquinone 8  (cytosol)
   Genes: ACBEEBDG_00207 or ACBEEBDG_07352

48. 5-amino-6-(5-phosphoribosylamino)uracil reductase, EC 1.1.1.193
   5-Amino-6-(5'-phosphoribosylamino)uracil + H+ + Nicotinamide adenine dinucleotide phosphate - reduced → 5-Amino-6-(5'-phosphoribitylamino)uracil + Nicotinamide adenine dinucleotide phosphate  (cytosol)
   Genes: ACBEEBDG_01290

49. Pyrimidine phosphatase, EC 3.1.3.-, 3.1.3.104
   5-Amino-6-(5'-phosphoribitylamino)uracil + H2O → 4-(1-D-Ribitylamino)-5-aminouracil + Phosphate  (cytosol)
   Genes: ACBEEBDG_01293

50. Riboflavin synthase, EC 2.5.1.78, 2.5.1.9
   4-(1-D-Ribitylamino)-5-aminouracil + 3,4-dihydroxy-2-butanone 4-phosphate → 6,7-Dimethyl-8-(1-D-ribityl)lumazine + 2 H2O + Phosphate  (cytosol)
   Genes: ACBEEBDG_01293 or (ACBEEBDG_01291 and ACBEEBDG_01293)

51. Riboflavin synthase, EC 2.5.1.9
   2 6,7-Dimethyl-8-(1-D-ribityl)lumazine → 4-(1-D-Ribitylamino)-5-aminouracil + Riboflavin C17H20N4O6  (cytosol)
   Genes: ACBEEBDG_01293 or (ACBEEBDG_01291 and ACBEEBDG_01293)

52. Flavin reductase (NAD), EC 1.5.1.36, 1.5.1.41
   H+ + Nicotinamide adenine dinucleotide - reduced + Riboflavin C17H20N4O6 → Nicotinamide adenine dinucleotide + Reduced riboflavin  (cytosol)

53. Riboflavin kinase, EC 2.7.1.26
   ATP + Riboflavin C17H20N4O6 → ADP + FMN C17H19N4O9P + H+  (cytosol)
   Genes: ACBEEBDG_00976

54. FMN adenylyltransferase, EC 2.7.7.2
   ATP + FMN C17H19N4O9P + H+ → Flavin adenine dinucleotide oxidized + Diphosphate  (cytosol)
   Genes: ACBEEBDG_00976

55. FMN reductase, EC 1.5.1.-, 1.5.1.36, 1.5.1.39, 1.5.1.41, 1.5.1.42
   FMN C17H19N4O9P + H+ + Nicotinamide adenine dinucleotide - reduced → Reduced FMN + Nicotinamide adenine dinucleotide  (cytosol)
   Genes: ACBEEBDG_07169

56. FMN reductase, EC 1.5.1.-, 1.5.1.38, 1.5.1.39
   FMN C17H19N4O9P + H+ + Nicotinamide adenine dinucleotide phosphate - reduced → Reduced FMN + Nicotinamide adenine dinucleotide phosphate  (cytosol)
   Genes: ACBEEBDG_00090 or ACBEEBDG_02606 or ACBEEBDG_07169

57. Aspartate 1-decarboxylase, EC 4.1.1.11, 4.1.1.15
   L-Aspartate + H+ → Beta-Alanine + CO2  (cytosol)
   Genes: ACBEEBDG_00710 or ACBEEBDG_03422 or ACBEEBDG_05503

58. Pantothenate synthase, EC 6.3.2.1
   Beta-Alanine + ATP + (R)-Pantoate → AMP + H+ + (R)-Pantothenate + Diphosphate  (cytosol)
   Genes: ACBEEBDG_00711

59. Pantothenate kinase, EC 2.7.1.33
   ATP + (R)-Pantothenate → D-4'-Phosphopantothenate + ADP + H+  (cytosol)
   Genes: ACBEEBDG_06861

60. Phosphopantothenate-cysteine ligase, EC 6.3.2.5
   D-4'-Phosphopantothenate + CTP + L-Cysteine → N-((R)-4-Phosphopantothenoyl)-L-cysteine + CMP + H+ + Diphosphate  (cytosol)
   Genes: ACBEEBDG_03873

61. Phosphopantothenoylcysteine decarboxylase, EC 4.1.1.36
   N-((R)-4-Phosphopantothenoyl)-L-cysteine + H+ → CO2 + Pantetheine 4'-phosphate  (cytosol)
   Genes: ACBEEBDG_01037 or ACBEEBDG_03873

62. Pantetheine-phosphate adenylyltransferase, EC 2.7.7.3
   ATP + H+ + Pantetheine 4'-phosphate → Dephospho-CoA + Diphosphate  (cytosol)
   Genes: ACBEEBDG_01098

63. Dephospho-CoA kinase, EC 2.7.1.24
   ATP + Dephospho-CoA → ADP + Coenzyme A + H+  (cytosol)
   Genes: ACBEEBDG_01278 or ACBEEBDG_03024

64. L-aspartate oxidase, EC 1.4.3.16
   L-Aspartate + O2 → Hydrogen peroxide + H+ + Iminoaspartate  (cytosol)
   Genes: ACBEEBDG_03171

65. Quinolinate synthase, EC 2.5.1.72
   Dihydroxyacetone phosphate + Iminoaspartate → 2 H2O + Phosphate + Quinolinate  (cytosol)
   Genes: ACBEEBDG_03173 or ACBEEBDG_06361

66. Nicotinate-nucleotide diphosphorylase (carboxylating), EC 2.4.2.19
   2 H+ + 5-Phospho-alpha-D-ribose 1-diphosphate + Quinolinate → CO2 + Nicotinate D-ribonucleotide + Diphosphate  (cytosol)
   Genes: ACBEEBDG_03172 or ACBEEBDG_06363

67. 6-carboxyhexanoate-CoA ligase, EC 6.2.1.14
   ATP + Coenzyme A + Pimelate → AMP + Pimeloyl-CoA + Diphosphate  (cytosol)

68. Chorismate pyruvate lyase, EC 4.1.3.40
   Chorismate → 4-Hydroxybenzoate + Pyruvate  (cytosol)

69. Cob I yrinate a c diamide adenosyltransferase 1
   ATP + Cob-I-yrinate-a-c-diamide + H+ ⇌ Adenosyl-cobyrinate-a-c-diamide + Inorganic triphosphate  (cytosol)
   Genes: ACBEEBDG_00775

70. Cob I yrinate a c diamide adenosyltransferase 2
   ATP + Cob-I-yrinate-a-c-diamide + H2O → Adenosyl-cobyrinate-a-c-diamide + Phosphate + Diphosphate  (cytosol)

71. 3,4-Dihydroxy-2-butanone-4-phosphate synthase, EC 4.1.99.12
   D-Ribulose 5-phosphate → 3,4-dihydroxy-2-butanone 4-phosphate + Formate  (cytosol)
   Genes: ACBEEBDG_01292 or ACBEEBDG_01977

72. 2 3 dihydroxybenzoylserine hydrolase
   2,3-dihydroxybenzoylserine + H2O → 2,3-Dihydroxybenzoate + L-Serine  (cytosol)

73. 2,3-dihydro-2,3-dihydroxybenzoate dehydrogenase, EC 1.3.1.28
   2,3-Dihydro-2,3-dihydroxybenzoate + Nicotinamide adenine dinucleotide ⇌ 2,3-Dihydroxybenzoate + H+ + Nicotinamide adenine dinucleotide - reduced  (cytosol)
   Genes: ACBEEBDG_00019 or ACBEEBDG_05213

74. 2,3-dihydroxybenzoate adenylate synthase, EC 2.7.7.58
   2,3-Dihydroxybenzoate + ATP + H+ → (2,3-Dihydroxybenzoyl)adenylate + Diphosphate  (cytosol)
   Genes: ACBEEBDG_00017

75. Enterochelin synthase
   3 (2,3-Dihydroxybenzoyl)adenylate + 3 L-seryl-AMP → 6 AMP + Enterochelin + 10 H+  (cytosol)

76. (L-seryl)adenylate synthase
   ATP + H+ + L-Serine ⇌ Diphosphate + L-seryl-AMP  (cytosol)
   Genes: ACBEEBDG_04225

77. GDP diphosphokinase, EC 2.7.6.5
   ATP + GDP → AMP + H+ + Guanosine 3',5'-bis(diphosphate)  (cytosol)
   Genes: ACBEEBDG_01525

78. Guanosine-3',5'-bis(diphosphate) 3'-diphosphatase, EC 3.1.7.2
   H2O + Guanosine 3',5'-bis(diphosphate) → GDP + Diphosphate  (cytosol)
   Genes: ACBEEBDG_01525

79. Glutathione oxidoreductase, EC 1.8.1.7
   Oxidized glutathione + H+ + Nicotinamide adenine dinucleotide phosphate - reduced ⇌ 2 Reduced glutathione + Nicotinamide adenine dinucleotide phosphate  (cytosol)

80. Glutathione hydralase (periplasmic), EC 3.4.19.13
   Reduced glutathione + H2O → Cys Gly + L-Glutamate  (periplasm)

81. GTP cyclohydrolase I, EC 3.5.4.16
   GTP + H2O → 2-Amino-4-hydroxy-6-(erythro-1,2,3-trihydroxypropyl)dihydropteridine triphosphate + Formate + H+  (cytosol)
   Genes: ACBEEBDG_00741

82. Dihydroneopterin triphosphate pyrophosphatase, EC 3.6.1.67
   2-Amino-4-hydroxy-6-(erythro-1,2,3-trihydroxypropyl)dihydropteridine triphosphate + H2O → Dihydroneopterin monophosphate + H+ + Diphosphate  (cytosol)
   Genes: ACBEEBDG_00768 or ACBEEBDG_01642 or ACBEEBDG_01664 or ACBEEBDG_02136 or ACBEEBDG_02189 or ACBEEBDG_03661 or ACBEEBDG_05342 or ACBEEBDG_06765

83. Dihydroneopterin monophosphate dephosphorylase, EC 3.6.1.-
   Dihydroneopterin monophosphate + H2O → Dihydroneopterin + Phosphate  (cytosol)
   Genes: ACBEEBDG_00768 or ACBEEBDG_01642 or ACBEEBDG_01664 or ACBEEBDG_02136 or ACBEEBDG_07360

84. Dihydroneopterin aldolase reversible, EC 4.1.2.25
   Dihydroneopterin ⇌ 6-hydroxymethyl dihydropterin + Glycolaldehyde  (cytosol)
   Genes: ACBEEBDG_01966

85. GTP diphosphokinase, EC 2.7.6.5
   ATP + GTP → AMP + Guanosine 3'-diphosphate 5'-triphosphate + H+  (cytosol)
   Genes: ACBEEBDG_03196 or ACBEEBDG_03270

86. Guanosine 3'-diphosphate 5'-triphosphate 3'-diphosphatase, EC 3.1.7.2
   Guanosine 3'-diphosphate 5'-triphosphate + H2O → GTP + Diphosphate  (cytosol)

87. Hydroxyethylthiazole kinase, EC 2.7.1.50
   4-Methyl-5-(2-hydroxyethyl)-thiazole + ATP → 4-Methyl-5-(2-phosphoethyl)-thiazole + ADP + H+  (cytosol)
   Genes: ACBEEBDG_03806 or ACBEEBDG_04220

88. Hydroxymethylpyrimidine kinase (ATP), EC 2.7.1.49
   4-Amino-5-hydroxymethyl-2-methylpyrimidine + ATP → 4-Amino-2-methyl-5-phosphomethylpyrimidine + ADP + H+  (cytosol)
   Genes: ACBEEBDG_04003 or ACBEEBDG_05684

89. Phosphomethylpyrimidine kinase, EC 2.7.4.7
   4-Amino-2-methyl-5-phosphomethylpyrimidine + ATP → 2-Methyl-4-amino-5-hydroxymethylpyrimidine diphosphate + ADP  (cytosol)
   Genes: ACBEEBDG_02841 or ACBEEBDG_04003 or ACBEEBDG_05684

90. 2-Methyl-4-amino-5-hydroxymethylpyrimidine diphosphatase
   2-Methyl-4-amino-5-hydroxymethylpyrimidine diphosphate + H2O → 4-Amino-2-methyl-5-phosphomethylpyrimidine + H+ + Phosphate  (cytosol)
   Genes: ACBEEBDG_01242 or ACBEEBDG_03708 or ACBEEBDG_06539

91. Isochorismate synthase, EC 5.4.4.2
   Chorismate ⇌ Isochorismate  (cytosol)
   Genes: ACBEEBDG_00018 or ACBEEBDG_07185

92. Isochorismatase, EC 3.3.2.1
   H2O + Isochorismate → 2,3-Dihydro-2,3-dihydroxybenzoate + Pyruvate  (cytosol)
   Genes: ACBEEBDG_00016 or ACBEEBDG_03904 or ACBEEBDG_07567

93. 2-succinyl-5-enolpyruvyl-6-hydroxy-3-cyclohexene-1-carboxylate synthase, EC 2.2.1.9
   2-Oxoglutarate + H+ + Isochorismate → 2-succinyl-5-enolpyruvyl-6-hydroxy-3-cyclohexene-1-carboxylate + CO2  (cytosol)

94. 2-succinyl-6-hydroxy-2,4-cyclohexadiene 1-carboxylate synthase, EC 4.2.99.20
   2-succinyl-5-enolpyruvyl-6-hydroxy-3-cyclohexene-1-carboxylate → 2-Succinyl-6-hydroxy-2,4-cyclohexadiene-1-carboxylate + Pyruvate  (cytosol)
   Genes: ACBEEBDG_00550 or ACBEEBDG_07183

95. O-succinylbenzoate-CoA synthase, EC 4.2.1.113
   2-Succinyl-6-hydroxy-2,4-cyclohexadiene-1-carboxylate → H2O + O-Succinylbenzoate  (cytosol)
   Genes: ACBEEBDG_07180

96. O-succinylbenzoate-CoA ligase, EC 6.2.1.26
   ATP + Coenzyme A + O-Succinylbenzoate → AMP + Diphosphate + O-Succinylbenzoyl-CoA  (cytosol)
   Genes: ACBEEBDG_00339 or ACBEEBDG_07181

97. 1,4-dihydroxy-2-napthoyl-CoA synthase
   H+ + O-Succinylbenzoyl-CoA → 1,4-dihydroxy-2-napthoyl-CoA + H2O  (cytosol)
   Genes: ACBEEBDG_07182

98. 1,4-dihydroxy-2-napthoyl-CoA thioesterase
   1,4-dihydroxy-2-napthoyl-CoA + H2O → Coenzyme A + 1,4-Dihydroxy-2-naphthoate + H+  (cytosol)
   Genes: ACBEEBDG_02842 or ACBEEBDG_05405

99. Naphthoate synthase, EC 4.1.3.36
   O-Succinylbenzoyl-CoA → Coenzyme A + 1,4-Dihydroxy-2-naphthoate  (cytosol)
   Genes: ACBEEBDG_07182

100. Lipoyl-adenylate protein ligase
   Lipoyl-AMP → AMP + Lipoate (protein bound)  (cytosol)
   Genes: ACBEEBDG_04825

101. L threonine kinase, EC 2.7.1.177
   ATP + L-Threonine → ADP + H+ + L-Threonine O-3-phosphate  (cytosol)
   Genes: ACBEEBDG_00061 or ACBEEBDG_01030

102. 3-methyl-2-oxobutanoate hydroxymethyltransferase, EC 2.1.2.11
   3-Methyl-2-oxobutanoate + H2O + 5,10-Methylenetetrahydrofolate → 2-Dehydropantoate + 5,6,7,8-Tetrahydrofolate  (cytosol)
   Genes: ACBEEBDG_00712

103. 2-dehydropantoate 2-reductase, EC 1.1.1.169
   2-Dehydropantoate + H+ + Nicotinamide adenine dinucleotide phosphate - reduced → Nicotinamide adenine dinucleotide phosphate + (R)-Pantoate  (cytosol)
   Genes: ACBEEBDG_00436 or ACBEEBDG_00459 or ACBEEBDG_01089 or ACBEEBDG_07129

104. NAD diphosphatase, EC 3.6.1.22, 3.6.1.9
   H2O + Nicotinamide adenine dinucleotide → AMP + 2 H+ + NMN  (cytosol)
   Genes: ACBEEBDG_03634 or ACBEEBDG_04241 or ACBEEBDG_04677

105. Nicotinamide-nucleotide adenylyltransferase, EC 2.7.7.1, 2.7.7.18
   ATP + H+ + NMN → Nicotinamide adenine dinucleotide + Diphosphate  (cytosol)
   Genes: ACBEEBDG_01513 or ACBEEBDG_01544 or ACBEEBDG_01664

106. Nicotinamide-nucleotide amidase, EC 3.5.1.42
   H2O + NMN → Ammonium + Nicotinate D-ribonucleotide  (cytosol)
   Genes: ACBEEBDG_00893 or ACBEEBDG_02245

107. NMN nucleosidase, EC 3.2.2.14
   H2O + NMN → H+ + Nicotinamide + Alpha-D-Ribose 5-phosphate  (cytosol)
   Genes: ACBEEBDG_02657

108. Nicotinamidase, EC 3.5.1.19
   H2O + Nicotinamide → Nicotinate + Ammonium  (cytosol)
   Genes: ACBEEBDG_00108 or ACBEEBDG_04355 or ACBEEBDG_06784

109. Nicotinic acid mononucleotide pyrophosphorylase, EC 6.3.4.21
   ATP + H2O + Nicotinate + 5-Phospho-alpha-D-ribose 1-diphosphate → ADP + Nicotinate D-ribonucleotide + Phosphate + Diphosphate  (cytosol)
   Genes: ACBEEBDG_02907

110. NAD kinase, EC 2.7.1.23
   ATP + Nicotinamide adenine dinucleotide → ADP + H+ + Nicotinamide adenine dinucleotide phosphate  (cytosol)
   Genes: ACBEEBDG_02964 or ACBEEBDG_07212

111. NAD nucleosidase, EC 3.2.2.5, 3.2.2.6, 3.5.1.-
   H2O + Nicotinamide adenine dinucleotide → ADPribose + H+ + Nicotinamide  (cytosol)

112. NAD synthase (nh3), EC 6.3.1.5, 6.3.5.1
   ATP + Deamino-NAD+ + Ammonium → AMP + H+ + Nicotinamide adenine dinucleotide + Diphosphate  (cytosol)
   Genes: ACBEEBDG_00324 or ACBEEBDG_07668

113. Pyridoxal 5-phosphate phosphatase, EC 3.1.3.74
   H2O + Pyridoxal 5'-phosphate → Phosphate + Pyridoxal  (cytosol)
   Genes: ACBEEBDG_01148 or ACBEEBDG_01517 or ACBEEBDG_03571

114. Ribosylnicotinamide kinase, EC 2.7.1.22
   ATP + N Ribosylnicotinamide → ADP + H+ + NMN  (cytosol)
   Genes: ACBEEBDG_01544 or ACBEEBDG_01809 or ACBEEBDG_05898

115. Sirohydrochlorin ferrochelatase, EC 4.99.1.4
   Fe2+ + Sirohydrochlorin → 3 H+ + Siroheme  (cytosol)

116. Tyrosine lyase, EC 4.1.99.19
   S-Adenosyl-L-methionine + Nicotinamide adenine dinucleotide phosphate - reduced + L-Tyrosine → P-Cresol + 5'-Deoxyadenosine + Dehydroglycine + H+ + L-Methionine + Nicotinamide adenine dinucleotide phosphate  (cytosol)
   Genes: ACBEEBDG_05686

117. Pyridoxine 5-phosphate phosphatase, EC 3.1.3.74
   H2O + Pyridoxine 5'-phosphate → Phosphate + Pyridoxine  (cytosol)
   Genes: ACBEEBDG_03571

118. Pyridoxine kinase, EC 2.7.1.35
   ATP + Pyridoxine → ADP + H+ + Pyridoxine 5'-phosphate  (cytosol)

Genes: ACBEEBDG_01242, ACBEEBDG_03708, ACBEEBDG_06539, ACBEEBDG_03221, ACBEEBDG_06866, ACBEEBDG_06369, ACBEEBDG_06864, ACBEEBDG_06865, ACBEEBDG_00636, ACBEEBDG_01300, ACBEEBDG_03844, ACBEEBDG_05383, ACBEEBDG_07002, ACBEEBDG_07352, ACBEEBDG_00207, ACBEEBDG_01290, ACBEEBDG_00710, ACBEEBDG_03422, ACBEEBDG_05503, ACBEEBDG_03171, ACBEEBDG_01491, ACBEEBDG_06838, ACBEEBDG_00775, ACBEEBDG_01498, ACBEEBDG_05830, ACBEEBDG_06609, ACBEEBDG_01292, ACBEEBDG_01977, ACBEEBDG_01299, ACBEEBDG_00019, ACBEEBDG_05213, ACBEEBDG_00017, ACBEEBDG_00128, ACBEEBDG_02252, ACBEEBDG_04570, ACBEEBDG_03143, ACBEEBDG_06804, ACBEEBDG_06933, ACBEEBDG_07182, ACBEEBDG_02842, ACBEEBDG_05405, ACBEEBDG_01966, ACBEEBDG_06867, ACBEEBDG_01360, ACBEEBDG_00754, ACBEEBDG_01471, ACBEEBDG_00768, ACBEEBDG_01642, ACBEEBDG_01664, ACBEEBDG_02136, ACBEEBDG_07360, ACBEEBDG_02189, ACBEEBDG_03661, ACBEEBDG_05342, ACBEEBDG_06765, ACBEEBDG_01278, ACBEEBDG_03024, ACBEEBDG_00436, ACBEEBDG_00459, ACBEEBDG_01089, ACBEEBDG_07129, ACBEEBDG_00988, ACBEEBDG_01936, ACBEEBDG_01359, ACBEEBDG_05874, ACBEEBDG_00976, ACBEEBDG_07169, ACBEEBDG_00090, ACBEEBDG_02606, ACBEEBDG_03138, ACBEEBDG_04317, ACBEEBDG_01525, ACBEEBDG_03133, ACBEEBDG_06454, ACBEEBDG_00741, ACBEEBDG_03196, ACBEEBDG_03270, ACBEEBDG_03806, ACBEEBDG_04220, ACBEEBDG_03135, ACBEEBDG_04003, ACBEEBDG_05684, ACBEEBDG_00018, ACBEEBDG_07185, ACBEEBDG_00016, ACBEEBDG_03904, ACBEEBDG_07567, ACBEEBDG_00753, ACBEEBDG_04825, ACBEEBDG_00061, ACBEEBDG_01030, ACBEEBDG_01462, ACBEEBDG_06169, ACBEEBDG_06453, ACBEEBDG_06168, ACBEEBDG_06452, ACBEEBDG_00712, ACBEEBDG_03634, ACBEEBDG_04241, ACBEEBDG_04677, ACBEEBDG_02964, ACBEEBDG_07212, ACBEEBDG_00324, ACBEEBDG_07668, ACBEEBDG_02907, ACBEEBDG_01513, ACBEEBDG_01544, ACBEEBDG_00893, ACBEEBDG_02245, ACBEEBDG_02657, ACBEEBDG_00108, ACBEEBDG_04355, ACBEEBDG_06784, ACBEEBDG_03172, ACBEEBDG_06363, ACBEEBDG_06803, ACBEEBDG_02206, ACBEEBDG_00711, ACBEEBDG_03571, ACBEEBDG_01293, ACBEEBDG_02841, ACBEEBDG_06861, ACBEEBDG_03137, ACBEEBDG_01037, ACBEEBDG_03873, ACBEEBDG_04086, ACBEEBDG_04809, ACBEEBDG_01098, ACBEEBDG_01148, ACBEEBDG_01517, ACBEEBDG_03173, ACBEEBDG_06361, ACBEEBDG_01291, ACBEEBDG_01809, ACBEEBDG_05898, ACBEEBDG_04225, ACBEEBDG_00550, ACBEEBDG_07183, ACBEEBDG_00339, ACBEEBDG_07181, ACBEEBDG_07180, ACBEEBDG_03170, ACBEEBDG_04410, ACBEEBDG_05687, ACBEEBDG_04221, ACBEEBDG_05689, ACBEEBDG_05686, ACBEEBDG_03136, ACBEEBDG_04807

Subsystem: Cofactor and Prosthetic Group Biosynthesis